D-galactose degradation I (Leloir pathway) in an organism or community that the file does not name
Subsystem of MAGs_co_7478 (ParkinsonLab/ChickenGIT_modeling), a genome-scale metabolic model of an organism or community that the file does not name. It holds 8 reactions and 2 genes.

- UDP-glucose <=> UDP-galactose in the cytosol. UDPglucose 4-epimerase (EC 5.1.3.2), encoded by MAGs_co_7478_fna120_2088_1078.
- UDP-N-acetylglucosamine <=> UDP-N-acetyl-D-galactosamine in the cytosol. UDP-N-acetyl-D-glucosamine 4-epimerase (EC 5.1.3.7), encoded by MAGs_co_7478_fna120_2088_1078.
- Glucose-1-phosphate <=> D-glucose-6-phosphate in the cytosol. alpha-D-Glucose 1-phosphate 1,6-phosphomutase (EC 5.4.2.2, 2.7.5.1), encoded by MAGs_co_7478_fna15_1874_3337.
- Ribose 1-phosphate <=> ribose-5-phosphate in the cytosol. D-Ribose 1,5-phosphomutase (EC 5.4.2.2, 2.7.5.1), encoded by MAGs_co_7478_fna15_1874_3337.
- dTDPglucose <=> dTDP-galactose in the cytosol. dTDPglucose 4-epimerase (EC 5.1.3.2), encoded by MAGs_co_7478_fna120_2088_1078.
- alpha-D-Hexose 1-phosphate <=> alpha-D-Hexose 6-phosphate in the cytosol. alpha-D-Hexose 1-phosphate 1,6-phosphomutase (EC 5.4.2.2, 2.7.5.1), encoded by MAGs_co_7478_fna15_1874_3337.
- Glucose-1-phosphate <=> beta-D-Glucose 6-phosphate in the cytosol. alpha-D-glucose 1,6-phosphomutase (EC 5.4.2.2, 2.7.5.1), encoded by MAGs_co_7478_fna15_1874_3337.
- Ribose 1-phosphate <=> alpha-D-Ribose 5-phosphate in the cytosol. D-Ribose 1,5-phosphomutase (EC 5.4.2.2, 2.7.5.1), encoded by MAGs_co_7478_fna15_1874_3337.

Genes: MAGs_co_7478_fna120_2088_1078, MAGs_co_7478_fna15_1874_3337